Glutathione metabolism in Helicobacter pylori Hp P 30
Subsystem of AGORA2 Helicobacter pylori Hp P 30, a genome-scale metabolic model of Helicobacter pylori Hp P 30, version 2.01. It holds 8 reactions and 5 genes.
Reactions are grouped by the subsystem they have in other AGORA2 strains.

- L-3-Cyanoalanine + L-glutamate + H+ <-> gamma-Glutamyl-beta-cyanoalanine + H2O in the cytoplasm. (5-Glutamyl)-peptide:amino-acid 5-glutamyltransferase (EC 2.3.2.2), encoded by AYS07_RS02275.
- L-3-Cyanoalanine + L-glutamate + 2 H+ -> gamma-Glutamyl-3-aminopropiononitrile + CO2 + H2O in the cytoplasm. (5-Glutamyl)-peptide:amino-acid 5-glutamyltransferase (EC 2.3.2.2), encoded by AYS07_RS02275.
- L-cysteinylglycine + H2O -> L-cysteine + Glycine in the cytoplasm. Alanyl Aminopeptidase (Cys-Gly) (EC 3.4.11.1, 3.4.11.2, 3.4.11.23, 3.4.13.-, 3.4.13.18), encoded by AYS07_RS03220 or AYS07_RS05625.
- ATP + L-cysteine + L-glutamate -> ADP + gamma-L-Glutamyl-L-cysteine + H+ + phosphate in the cytoplasm. Gamma-Glutamylcysteine Synthetase (EC 6.3.2.2), no gene assigned.
- ATP + gamma-L-Glutamyl-L-cysteine + Glycine -> ADP + Reduced glutathione + H+ + phosphate in the cytoplasm. Glutathione Synthetase (EC 6.3.2.3), no gene assigned.
- (gamma-Glutamylcysteine)n-glycine + Reduced glutathione <-> [Glu(-Cys)]n+1-Gly + Glycine in the cytoplasm. Glutathione:poly(4-glutamyl-cysteinyl)glycine 4-glutamylcysteinyltransferase, encoded by WP_001254524.1.
- L-cysteinylglycine + L-glutamate -> Reduced glutathione + H2O in the cytoplasm. Gamma-glutamyltransferase (EC 2.3.2.2), encoded by AYS07_RS02275.
- N1,N8-Bis(glutathionyl)spermidine + Hydroperoxide <-> H2O + ROH + Trypanothione disulfide in the cytoplasm. trypanothione:hydroperoxide oxidoreductase, encoded by WP_000412952.1.